L-rhamnose degradation II in an organism or community that the file does not name
Subsystem of myb71 (jotech/gapseq), a genome-scale metabolic model of an organism or community that the file does not name. It holds 5 reactions and 19 genes.

1. Pyruvaldehyde:NAD+ oxidoreductase (rxn00149_c0), EC 1.2.1.22
   H2O + NAD + 2-Oxopropanal → 2 H+ + Pyruvate + NADH  (cytosol)
   Genes: MYb71_1_209 or MYb71_1_2136 or MYb71_1_215 or MYb71_1_2166 or MYb71_1_2579 or MYb71_1_410 or MYb71_1_601 or MYb71_1_948 or MYb71_2_1016 or MYb71_2_1304 or MYb71_2_1409 or MYb71_2_1903 or MYb71_2_2113 or MYb71_2_260 or MYb71_2_451 or MYb71_2_757
   KEGG R00203; MetaNetX MNXR106430

2. rxn01619 (rxn01619_c0), EC 4.1.2.53
   2-Dehydro-3-deoxy-L-rhamnonate ⇌ Pyruvate + L-Lactaldehyde  (cytosol)
   Genes: MYb71_2_4
   KEGG R02261; MetaNetX MNXR107415

3. (S)-lactaldehyde:NAD+ oxidoreductase (rxn01053_c0), EC 1.2.1.22
   H2O + NAD + L-Lactaldehyde → 2 H+ + NADH + L-Lactate  (cytosol)
   Genes: MYb71_1_209 or MYb71_1_2136 or MYb71_1_215 or MYb71_1_2166 or MYb71_1_2579 or MYb71_1_410 or MYb71_1_601 or MYb71_1_948 or MYb71_2_1016 or MYb71_2_1304 or MYb71_2_1409 or MYb71_2_1903 or MYb71_2_2113 or MYb71_2_260 or MYb71_2_451 or MYb71_2_757
   KEGG R01446; MetaNetX MNXR101018

4. L-Rhamnofuranose:NAD+ 1-oxidoreductase (rxn02770_c0), EC 1.1.1.173
   NAD + L-Rhamnofuranose ⇌ H+ + NADH + L-Rhamno-1,4-lactone  (cytosol)
   Genes: MYb71_1_293 or MYb71_2_1630
   KEGG R03942; MetaNetX MNXR108543

5. L-fucose:NAD+ 1-oxidoreductase (rxn14044_c0), EC 1.1.1.173
   NAD + L-Fucose ⇌ H+ + NADH + L-Fucono-1,5-lactone  (cytosol)
   Genes: MYb71_1_293 or MYb71_2_1630
   KEGG R08926; MetaNetX MNXR112417